Citric acid cycle in Enterobacter hormaechei YT2
Subsystem of AGORA 1.03 Enterobacter hormaechei YT2, a genome-scale metabolic model of Enterobacter hormaechei YT2. It holds 27 reactions and 41 genes.

reaction | equation | compartment | EC | gene rule | PMID
succinate dehyrdogenase | FADH2 + Ubiquinone-8 ⇌ FAD + Ubiquinol-8 | cytosol | - | ((g.25881.CDS.4076 or g.25881.CDS.2705) and (g.25881.CDS.4177 or g.25881.CDS.2254)) or ((g.25881.CDS.4332)) or ((g.25881.CDS.4403)) | -
3-Carboxy-1-hydroxypropyl-ThPP:lipoamide | 3-Carboxy-1-hydroxypropyl-ThPP + lipoamide ⇌ S-Succinyldihydrolipoamide + Thiamine diphosphate | cytosol | - | g.25881.CDS.4067 | -
2-oxoglutarate dehydrogenase | 2-Oxoglutarate + H+ + Thiamine diphosphate → 3-Carboxy-1-hydroxypropyl-ThPP + CO2 | cytosol | - | g.25881.CDS.4067 | -
Aconitase | Citrate ⇌ Isocitrate | cytosol | 4.2.1.3 | 1259823.3.peg.1390 or 1259823.3.peg.2161 | -
aconitase (half-reaction B, Isocitrate hydro-lyase) | cis-Aconitate + H2O ⇌ Isocitrate | cytosol | 4.2.1.3 | ((g.25881.CDS.2618)) or ((g.25881.CDS.1194) and (g.25881.CDS.1194)) | -
Isocitrate Dehydrogenase (NADP) | Isocitrate + NADP+ → 2-Oxoglutarate + CO2 + NADPH | cytosol | - | 1259823.3.peg.2980 | -
Isocitrate lyase | Isocitrate → glyoxylate + Succinate | cytosol | 4.1.3.1 | 1259823.3.peg.2652 or 1259823.3.peg.2653 | -
succinate dehydrogenase | FAD + Succinate ⇌ FADH2 + Fumarate | cytosol | 1.3.5.1 | ((g.25881.CDS.4332)) or ((g.25881.CDS.4403)) or ((g.25881.CDS.2254 or g.25881.CDS.4177) and (g.25881.CDS.4076 or g.25881.CDS.2705)) or ((g.25881.CDS.2264)) or ((g.25881.CDS.1295)) or ((g.25881.CDS.2634)) | -
fumarate reductase | Fumarate + Menaquinol 8 → Menaquinone 8 + Succinate | cytosol | - | (1259823.3.peg.2521 and 1259823.3.peg.2522 and 1259823.3.peg.2523 and 1259823.3.peg.2524) or (1259823.3.peg.4248 and 1259823.3.peg.4249 and 1259823.3.peg.4250 and 1259823.3.peg.4251) | -
Malate dehydrogenase (menaquinone 8 as acceptor) | (S)-malate(2-) + Menaquinone 8 → Menaquinol 8 + Oxaloacetate | cytosol | - | 1259823.3.peg.834 | -
citrate synthase | Acetyl-CoA + H2O + Oxaloacetate → Citrate + CoA + H+ | cytosol | 2.3.3.1, 2.3.3.16, 2.3.3.3 | - | -
aconitase (half-reaction A, Citrate hydro-lyase) | Citrate ⇌ cis-Aconitate + H2O | cytosol | 4.2.1.3 | ((g.25881.CDS.2618)) or ((g.25881.CDS.1194) and (g.25881.CDS.1194)) | -
Citrate Lyase | Citrate → acetate + Oxaloacetate | cytosol | 4.1.3.6 | ((g.25881.CDS.383 or g.25881.CDS.315)) or ((g.25881.CDS.678)) | -
Malate Dehydrogenase | (S)-malate(2-) + NAD+ ⇌ H+ + NADH + Oxaloacetate | cytosol | 1.1.1.299, 1.1.1.37 | 1259823.3.peg.3671 | -
ITP oxaloacetate carboxy lyase adding ITP phosphoenolpyruvate forming, irreversible | ITP(3-) + Oxaloacetate → CO2 + IDP(3-) + Phosphoenolpyruvate | cytosol | - | g.25881.CDS.3259 | -
Oxaloacetate synthase, reversible | Citrate + CoA + H+ ⇌ Acetyl-CoA + H2O + Oxaloacetate | cytosol | - | 1259823.3.peg.4252 | -
phosphoenolpyruvate carboxykinase | ATP + Oxaloacetate → ADP + CO2 + Phosphoenolpyruvate | cytosol | 4.1.1.49 | 1259823.3.peg.3530 | -
succinate dehydrogenase (irreversible) (menaquinone8) | Menaquinone 8 + Succinate → Fumarate + Menaquinol 8 | cytosol | - | (1259823.3.peg.2521 and 1259823.3.peg.2522 and 1259823.3.peg.2523 and 1259823.3.peg.2524) or (1259823.3.peg.4248 and 1259823.3.peg.4249 and 1259823.3.peg.4250 and 1259823.3.peg.4251) | -
fumarate reductase | 2-Demethylmenaquinol 8 + Fumarate → 2-Demethylmenaquinone 8 + Succinate | cytosol | 1.3.99.1 | (1259823.3.peg.2521 and 1259823.3.peg.2522 and 1259823.3.peg.2523 and 1259823.3.peg.2524) or (1259823.3.peg.4248 and 1259823.3.peg.4249 and 1259823.3.peg.4250 and 1259823.3.peg.4251) | -
succinate dehydrogenase (irreversible) | Ubiquinone-8 + Succinate → Fumarate + Ubiquinol-8 | cytosol | - | (1259823.3.peg.2521 and 1259823.3.peg.2522 and 1259823.3.peg.2523 and 1259823.3.peg.2524) or (1259823.3.peg.4248 and 1259823.3.peg.4249 and 1259823.3.peg.4250 and 1259823.3.peg.4251) | -
fumarate reductase | Fumarate + Ubiquinol-8 → Ubiquinone-8 + Succinate | cytosol | - | - | -
succinyl-CoA synthetase (ADP-forming) | ATP + CoA + Succinate ⇌ ADP + phosphate + Succinyl-CoA | cytosol | 6.2.1.5 | 1259823.3.peg.4244 or 1259823.3.peg.4245 | -
succinyl-CoA:enzyme N6-(dihydrolipoyl)lysine S-succinyltransferase, irreversible | dihydrolipoamide + Succinyl-CoA → S-Succinyldihydrolipoamide + CoA | cytosol | - | g.25881.CDS.4312 | -
Fumarase | Fumarate + H2O ⇌ (S)-malate(2-) | cytosol | 4.2.1.2 | 1259823.3.peg.1029 or 1259823.3.peg.2787 or 1259823.3.peg.2788 | -
(S)-Malate:FAD oxidoreductase, irreversible | FAD + (S)-malate(2-) → FADH2 + Oxaloacetate | cytosol | - | g.25881.CDS.378 | -
Malate dehydrogenase (ubiquinone 8 as acceptor) | (S)-malate(2-) + Ubiquinone-8 → Oxaloacetate + Ubiquinol-8 | cytosol | - | 1259823.3.peg.834 | -
malic enzyme (NAD) | (S)-malate(2-) + NAD+ → CO2 + NADH + pyruvate | cytosol | 1.1.1.38, 1.1.1.39 | g.25881.CDS.1173 | -